Taurine and hypotaurine metabolism in Helicobacter pylori Shi417
Subsystem of Path2Models BMID000000142605, a genome-scale metabolic model of Helicobacter pylori Shi417. It holds 5 reactions and 6 genes.
The model assigns no subsystems; reactions are grouped by the KEGG pathway of their KEGG reaction, so a group may be only a fragment of its pathway. Arrows are two-way because the pipeline did not curate directions.

reaction | equation | compartment | EC | gene rule | PMID
L-Alanine:NAD+ oxidoreductase (deaminating) | H2O + L-alanine zwitterion + NAD(+) ⇌ H(+) + NADH(2-) + NH4(+) + pyruvate | intracellular | 1.4.1.1 | HPSH417_07685 | -
L-glutamate:NAD+ oxidoreductase (deaminating) | H2O + NAD(+) + L-glutamate ⇌ H(+) + NADH(2-) + NH4(+) + 2-oxoglutarate | intracellular | 1.4.1.2, 1.4.1.3, 1.4.1.4 | HPSH417_05065 or HPSH417_03240 | -
acetyl-CoA:phosphate acetyltransferase | CoA + acetyl phosphate(2-) ⇌ acetyl-CoA(4-) + phosphate | intracellular | 2.3.1.8 | HPSH417_04390 | -
(5-L-glutamyl)-peptide:taurine 5-glutamyltransferase | taurine + (5-L-Glutamyl)-peptide ⇌ a peptide + 5-Glutamyl-taurine | intracellular | 2.3.2.2 | HPSH417_05300 | -
ATP:acetate phosphotransferase | acetyl phosphate(2-) + ADP ⇌ acetate + ATP | intracellular | 2.7.2.1, 2.7.2.15 | HPSH417_04385 | -